A KEGG organism pathway
Organism: Pseudomonas brassicacearum DF41 (Prokaryotes > Bacteria > other Gammaproteobacteria > Pseudomonas)
Projected from a reference pathway through KEGG orthologs, so not all of it need apply to this organism.

Reaction sequence 1:
(1) Pyruvate => (S)-2-Acetolactate. (S)-2-Acetolactate + CO2 <=> 2 Pyruvate (R00226, EC 2.2.1.6). Catalysed by acetolactate synthase I/II/III large subunit: CD58_17350, CD58_17610, CD58_25095; acetolactate synthase I/III small subunit: ilvH (CD58_25090).
(2) (S)-2-Acetolactate <=> 3-Hydroxy-3-methyl-2-oxobutanoic acid (R05071, EC 1.1.1.86). Catalysed by ketol-acid reductoisomerase: CD58_25085.
(3) 3-Hydroxy-3-methyl-2-oxobutanoic acid => (R)-2,3-Dihydroxy-3-methylbutanoate. (R)-2,3-Dihydroxy-3-methylbutanoate + NADP+ <=> 3-Hydroxy-3-methyl-2-oxobutanoic acid + NADPH + H+ (R04440, EC 1.1.1.86). Catalysed by ketol-acid reductoisomerase: CD58_25085.
Alternative to steps 2-3: (S)-2-Acetolactate => (R)-2,3-Dihydroxy-3-methylbutanoate. (R)-2,3-Dihydroxy-3-methylbutanoate + NADP+ <=> (S)-2-Acetolactate + NADPH + H+ (R04439, EC 1.1.1.86). Catalysed by ketol-acid reductoisomerase: CD58_25085.
(4) (R)-2,3-Dihydroxy-3-methylbutanoate => 3-Methyl-2-oxobutanoic acid. (R)-2,3-Dihydroxy-3-methylbutanoate <=> 3-Methyl-2-oxobutanoic acid + H2O (R04441, EC 4.2.1.9). Catalysed by dihydroxy-acid dehydratase: CD58_18825, CD58_28130.
(5) 3-Methyl-2-oxobutanoic acid <=> L-Valine. L-Valine + 2-Oxoglutarate <=> 3-Methyl-2-oxobutanoic acid + L-Glutamate (R01214, EC 2.6.1.42). Catalysed by branched-chain amino acid aminotransferase: CD58_12180.
(6) New starting compound: 2-Oxobutanoate => (S)-2-Aceto-2-hydroxybutanoate. Pyruvate + 2-Oxobutanoate <=> (S)-2-Aceto-2-hydroxybutanoate + CO2 (R08648, EC 2.2.1.6). Catalysed by acetolactate synthase I/II/III large subunit: CD58_17350, CD58_17610, CD58_25095; acetolactate synthase I/III small subunit: ilvH.
(7) (S)-2-Aceto-2-hydroxybutanoate <=> (R)-3-Hydroxy-3-methyl-2-oxopentanoate (R05069, EC 1.1.1.86). Catalysed by ketol-acid reductoisomerase: CD58_25085.
(8) (R)-3-Hydroxy-3-methyl-2-oxopentanoate => (R)-2,3-Dihydroxy-3-methylpentanoate. (R)-2,3-Dihydroxy-3-methylpentanoate + NADP+ <=> (R)-3-Hydroxy-3-methyl-2-oxopentanoate + NADPH + H+ (R05068, EC 1.1.1.86). Catalysed by ketol-acid reductoisomerase: CD58_25085.
(9) (R)-2,3-Dihydroxy-3-methylpentanoate => (S)-3-Methyl-2-oxopentanoic acid. (R)-2,3-Dihydroxy-3-methylpentanoate <=> (S)-3-Methyl-2-oxopentanoic acid + H2O (R05070, EC 4.2.1.9). Catalysed by dihydroxy-acid dehydratase: CD58_18825, CD58_28130.
(10) (S)-3-Methyl-2-oxopentanoic acid <=> L-Isoleucine. L-Isoleucine + 2-Oxoglutarate <=> (S)-3-Methyl-2-oxopentanoic acid + L-Glutamate (R02199, EC 2.6.1.42). Catalysed by branched-chain amino acid aminotransferase: CD58_12180.

Reaction sequence 2:
(1) Oxaloacetate + Acetyl-CoA => Citrate. Citrate + CoA <=> Acetyl-CoA + H2O + Oxaloacetate (R00351, EC 2.3.3.1, 2.3.3.5). Catalysed by citrate synthase: gltA (CD58_21870); 2-methylcitrate synthase: CD58_20895.
(2) Citrate => Isocitrate. Citrate <=> cis-Aconitate + H2O (R01325, EC 4.2.1.3). Catalysed by aconitate hydratase 2 / 2-methylisocitrate dehydratase: CD58_12600; aconitate hydratase A / 2-methylisocitrate dehydratase: CD58_09630. Then: Isocitrate <=> cis-Aconitate + H2O (R01900, EC 4.2.1.3). Catalysed by aconitate hydratase 2 / 2-methylisocitrate dehydratase: CD58_12600; aconitate hydratase A / 2-methylisocitrate dehydratase: CD58_09630. Alternatively: Citrate <=> Isocitrate (R01324, EC 4.2.1.3). Catalysed by aconitate hydratase 2 / 2-methylisocitrate dehydratase: CD58_12600; aconitate hydratase A / 2-methylisocitrate dehydratase: CD58_09630.
(3) Isocitrate => 2-Oxoglutarate. Isocitrate + NADP+ <=> Oxalosuccinate + NADPH + H+ (R01899, EC 1.1.1.42). Catalysed by isocitrate dehydrogenase: CD58_11165, CD58_11175. Then: Oxalosuccinate <=> 2-Oxoglutarate + CO2 (R00268, EC 1.1.1.42). Catalysed by isocitrate dehydrogenase: CD58_11165, CD58_11175. Alternatively: Isocitrate + NADP+ <=> 2-Oxoglutarate + CO2 + NADPH + H+ (R00267, EC 1.1.1.42). Catalysed by isocitrate dehydrogenase: CD58_11165, CD58_11175.

Reaction sequence 3:
(1) L-Glutamate => N-Acetyl-L-glutamate. Acetyl-CoA + L-Glutamate <=> CoA + N-Acetyl-L-glutamate (R00259, EC 2.3.1.1). Catalysed by glutamate N-acetyltransferase / amino-acid N-acetyltransferase: argJ (CD58_23610); amino-acid N-acetyltransferase: CD58_28295.
(2) N-Acetyl-L-glutamate => N-Acetyl-L-glutamate 5-phosphate. ATP + N-Acetyl-L-glutamate <=> ADP + N-Acetyl-L-glutamate 5-phosphate (R02649, EC 2.7.2.8). Catalysed by acetylglutamate kinase: CD58_28895.
(3) N-Acetyl-L-glutamate 5-phosphate => N-Acetyl-L-glutamate 5-semialdehyde. N-Acetyl-L-glutamate 5-semialdehyde + Orthophosphate + NADP+ <=> N-Acetyl-L-glutamate 5-phosphate + NADPH + H+ (R03443, EC 1.2.1.38). Catalysed by N-acetyl-gamma-glutamyl-phosphate reductase: CD58_11615, CD58_26825.
(4) N-Acetyl-L-glutamate 5-semialdehyde => N-Acetylornithine. N-Acetylornithine + 2-Oxoglutarate <=> N-Acetyl-L-glutamate 5-semialdehyde + L-Glutamate (R02283, EC 2.6.1.11). Catalysed by acetylornithine/N-succinyldiaminopimelate aminotransferase: CD58_05040.
(5) N-Acetylornithine => L-Ornithine. N-Acetylornithine + H2O <=> Acetate + L-Ornithine (R00669, EC 3.5.1.16). Catalysed by acetylornithine deacetylase: CD58_11520, CD58_13290, CD58_28300. Alternatively: N-Acetylornithine + L-Glutamate <=> L-Ornithine + N-Acetyl-L-glutamate (R02282, EC 2.3.1.35). Catalysed by glutamate N-acetyltransferase / amino-acid N-acetyltransferase: argJ.

Reaction sequence 4:
(1) 3-Methyl-2-oxobutanoic acid + Acetyl-CoA => alpha-Isopropylmalate. alpha-Isopropylmalate + CoA <=> Acetyl-CoA + 3-Methyl-2-oxobutanoic acid + H2O (R01213, EC 2.3.3.13). Catalysed by 2-isopropylmalate synthase: CD58_05510, CD58_15760.
(2) alpha-Isopropylmalate => (2R,3S)-3-Isopropylmalate. alpha-Isopropylmalate <=> 2-Isopropylmaleate + H2O (R03968, EC 4.2.1.33). Catalysed by 3-isopropylmalate/(R)-2-methylmalate dehydratase large subunit: CD58_10100; 3-isopropylmalate/(R)-2-methylmalate dehydratase small subunit: CD58_10105. Then: (2R,3S)-3-Isopropylmalate <=> 2-Isopropylmaleate + H2O (R04001, EC 4.2.1.33). Catalysed by 3-isopropylmalate/(R)-2-methylmalate dehydratase large subunit: CD58_10100; 3-isopropylmalate/(R)-2-methylmalate dehydratase small subunit: CD58_10105.
(3) (2R,3S)-3-Isopropylmalate => 4-Methyl-2-oxopentanoate. (2R,3S)-3-Isopropylmalate + NAD+ <=> (2S)-2-Isopropyl-3-oxosuccinate + NADH + H+ (R04426, EC 1.1.1.85). Catalysed by 3-isopropylmalate dehydrogenase: CD58_10115. Then: 4-Methyl-2-oxopentanoate + CO2 <=> (2S)-2-Isopropyl-3-oxosuccinate (R01652). Non-enzymatic.

Reaction sequence 5 (genes listed for only part of it):
(1) L-Aspartate => 4-Phospho-L-aspartate. ATP + L-Aspartate <=> ADP + 4-Phospho-L-aspartate (R00480, EC 2.7.2.4). Catalysed by aspartate kinase: CD58_22775.
(2) 4-Phospho-L-aspartate => L-Aspartate 4-semialdehyde. L-Aspartate 4-semialdehyde + Orthophosphate + NADP+ <=> 4-Phospho-L-aspartate + NADPH + H+ (R02291, EC 1.2.1.11). Catalysed by aspartate-semialdehyde dehydrogenase: CD58_10120.
(3) L-Aspartate 4-semialdehyde => L-2,4-Diaminobutanoate. L-Glutamate + L-Aspartate 4-semialdehyde <=> 2-Oxoglutarate + L-2,4-Diaminobutanoate (R06977, EC 2.6.1.76). Catalysed by diaminobutyrate-2-oxoglutarate transaminase: CD58_09280, CD58_14485, CD58_16070.
(4) L-2,4-Diaminobutanoate => N(gamma)-Acetyldiaminobutyrate. Reaction R06978. No gene is listed for this step.
(5) N(gamma)-Acetyldiaminobutyrate => Ectoine. Reaction R06979. No gene is listed for this step.

Reaction sequence 6 (genes listed for only part of it):
(1) Pyruvate => (R)-2-Methylmalate. Reaction R07399. No gene is listed for this step.
(2) (R)-2-Methylmalate => 2-Methylmaleate. (R)-2-Methylmalate <=> 2-Methylmaleate + H2O (R03896, EC 4.2.1.35). Catalysed by 3-isopropylmalate/(R)-2-methylmalate dehydratase large subunit: CD58_10100; 3-isopropylmalate/(R)-2-methylmalate dehydratase small subunit: CD58_10105.
(3) 2-Methylmaleate => D-erythro-3-Methylmalate. 2-Methylmaleate + H2O <=> D-erythro-3-Methylmalate (R03898, EC 4.2.1.35). Catalysed by 3-isopropylmalate/(R)-2-methylmalate dehydratase large subunit: CD58_10100; 3-isopropylmalate/(R)-2-methylmalate dehydratase small subunit: CD58_10105.
(4) D-erythro-3-Methylmalate => 2-Oxobutanoate. 2-Oxobutanoate + CO2 + NADH + H+ <=> D-erythro-3-Methylmalate + NAD+ (R00994, EC 1.1.1.85). Catalysed by 3-isopropylmalate dehydrogenase: CD58_10115.

Further reactions:
2-Oxoglutarate <=> L-Glutamate. L-Alanine + 2-Oxoglutarate <=> Pyruvate + L-Glutamate (R00258, EC 2.6.1.2). Catalysed by alanine-synthesizing transaminase: CD58_09055.
Links 2-Oxoglutarate + L-Phenylalanine and L-Glutamate + Phenylpyruvate. L-Phenylalanine + 2-Oxoglutarate <=> Phenylpyruvate + L-Glutamate (R00694, EC 2.6.1.1). Catalysed by aspartate aminotransferase: CD58_08085.
Links 2-Oxoglutarate + L-Tyrosine and L-Glutamate + 3-(4-Hydroxyphenyl)pyruvate. L-Tyrosine + 2-Oxoglutarate <=> 3-(4-Hydroxyphenyl)pyruvate + L-Glutamate (R00734, EC 2.6.1.1). Catalysed by aspartate aminotransferase: CD58_08085.
2-Oxoglutarate => Succinyl-CoA. 2-Oxoglutarate + CoA + NAD+ <=> Succinyl-CoA + CO2 + NADH + H+ (R08549, EC 1.2.1.105). Catalysed by 2-oxoglutarate dehydrogenase E1 component: CD58_21845; dihydrolipoyl dehydrogenase: CD58_12185, CD58_21835, CD58_29650; 2-oxoglutarate dehydrogenase E2 component (dihydrolipoamide succinyltransferase): CD58_21840.
2-Oxoadipate => Glutaryl-CoA. 2-Oxoadipate + CoA + NAD+ <=> Glutaryl-CoA + CO2 + NADH + H+ (R01933, EC 1.2.1.-). Catalysed by dihydrolipoyl dehydrogenase: CD58_12185, CD58_21835, CD58_29650; 2-oxoglutarate dehydrogenase E2 component (dihydrolipoamide succinyltransferase): CD58_21840.
2-Oxoadipate <=> L-2-Aminoadipate. L-2-Aminoadipate + 2-Oxoglutarate <=> 2-Oxoadipate + L-Glutamate (R01939, EC 2.6.1.39). Catalysed by 2-aminoadipate transaminase: CD58_22055.
Pyruvate => Acetyl-CoA. Pyruvate + CoA + NAD+ <=> Acetyl-CoA + CO2 + NADH + H+ (R00209, EC 1.2.1.104). Catalysed by pyruvate dehydrogenase E1 component: aceE (CD58_02500), CD58_03905, aceE (CD58_05185); dihydrolipoyl dehydrogenase: CD58_12185, CD58_21835, CD58_29650; pyruvate dehydrogenase E2 component (dihydrolipoyllysine-residue acetyltransferase): CD58_02495, CD58_13995.
3-Methyl-2-oxobutanoic acid => 2-Methylpropanoyl-CoA. 3-Methyl-2-oxobutanoic acid + CoA + NAD+ <=> 2-Methylpropanoyl-CoA + CO2 + NADH + H+ (R01210, EC 1.2.1.25). Catalysed by 2-oxoisovalerate dehydrogenase E1 component subunit alpha: CD58_12200; 2-oxoisovalerate dehydrogenase E1 component subunit beta: CD58_12195; dihydrolipoyl dehydrogenase: CD58_12185, CD58_21835, CD58_29650; 2-oxoisovalerate dehydrogenase E2 component (dihydrolipoyl transacylase): CD58_12190.
2-Oxobutanoate <=> (S)-2-Aminobutanoate. (S)-2-Aminobutanoate + 2-Oxoglutarate <=> 2-Oxobutanoate + L-Glutamate (R10991, EC 2.6.1.42). Catalysed by branched-chain amino acid aminotransferase: CD58_12180.
(S)-3-Methyl-2-oxopentanoic acid => (S)-2-Methylbutanoyl-CoA. (S)-3-Methyl-2-oxopentanoic acid + CoA + NAD+ <=> (S)-2-Methylbutanoyl-CoA + CO2 + NADH + H+ (R03171, EC 1.2.1.25). Catalysed by 2-oxoisovalerate dehydrogenase E1 component subunit alpha: CD58_12200; 2-oxoisovalerate dehydrogenase E1 component subunit beta: CD58_12195; dihydrolipoyl dehydrogenase: CD58_12185, CD58_21835, CD58_29650; 2-oxoisovalerate dehydrogenase E2 component (dihydrolipoyl transacylase): CD58_12190.
Oxaloacetate <=> L-Aspartate. L-Aspartate + 2-Oxoglutarate <=> Oxaloacetate + L-Glutamate (R00355, EC 2.6.1.1). Catalysed by aspartate aminotransferase: CD58_08085.
alpha-Isopropylmalate => (2R,3S)-3-Isopropylmalate. (2R,3S)-3-Isopropylmalate <=> alpha-Isopropylmalate (R10170, EC 4.2.1.33). Catalysed by 3-isopropylmalate/(R)-2-methylmalate dehydratase large subunit: CD58_10100; 3-isopropylmalate/(R)-2-methylmalate dehydratase small subunit: CD58_10105.
(2R,3S)-3-Isopropylmalate => 4-Methyl-2-oxopentanoate. (2R,3S)-3-Isopropylmalate + NAD+ <=> 4-Methyl-2-oxopentanoate + CO2 + NADH + H+ (R10052, EC 1.1.1.85). Catalysed by 3-isopropylmalate dehydrogenase: CD58_10115.
4-Methyl-2-oxopentanoate <=> L-Leucine. L-Leucine + 2-Oxoglutarate <=> 4-Methyl-2-oxopentanoate + L-Glutamate (R01090, EC 2.6.1.42). Catalysed by branched-chain amino acid aminotransferase: CD58_12180.
4-Methyl-2-oxopentanoate => 3-Methylbutanoyl-CoA. 4-Methyl-2-oxopentanoate + CoA + NAD+ <=> 3-Methylbutanoyl-CoA + CO2 + NADH + H+ (R01651, EC 1.2.1.25). Catalysed by 2-oxoisovalerate dehydrogenase E1 component subunit alpha: CD58_12200; 2-oxoisovalerate dehydrogenase E1 component subunit beta: CD58_12195; dihydrolipoyl dehydrogenase: CD58_12185, CD58_21835, CD58_29650; 2-oxoisovalerate dehydrogenase E2 component (dihydrolipoyl transacylase): CD58_12190.
L-Alanine <=> Pyruvate. L-Alanine + Glyoxylate <=> Pyruvate + Glycine (R00369, EC 2.6.1.-). Catalysed by 2-aminoadipate transaminase: CD58_22055.
2-(2'-Methylthio)ethylmalic acid <=> 3-(2'-Methylthio)ethylmalic acid (R08620, EC 4.2.1.170). Catalysed by 3-isopropylmalate/(R)-2-methylmalate dehydratase large subunit: CD58_10100.
Links 2-Oxo-5-methylthiopentanoic acid and Homomethionine. 2-Oxo-5-methylthiopentanoic acid + L-Amino acid <=> Homomethionine + 2-Oxo acid (R08622, EC 2.6.1.-). Catalysed by branched-chain amino acid aminotransferase: CD58_12180.
2-(3'-Methylthio)propylmalic acid <=> 3-(3'-Methylthio)propylmalic acid (R08624, EC 4.2.1.170). Catalysed by 3-isopropylmalate/(R)-2-methylmalate dehydratase large subunit: CD58_10100.
Links 2-Oxo-6-methylthiohexanoic acid and Dihomomethionine. 2-Oxo-6-methylthiohexanoic acid + L-Amino acid <=> Dihomomethionine + 2-Oxo acid (R08626, EC 2.6.1.-). Catalysed by branched-chain amino acid aminotransferase: CD58_12180.
2-(4'-Methylthio)butylmalic acid <=> 3-(4'-Methylthio)butylmalic acid (R08628, EC 4.2.1.170). Catalysed by 3-isopropylmalate/(R)-2-methylmalate dehydratase large subunit: CD58_10100.
2-(5'-Methylthio)pentylmalic acid <=> 3-(5'-Methylthio)pentylmalic acid (R08634, EC 4.2.1.170). Catalysed by 3-isopropylmalate/(R)-2-methylmalate dehydratase large subunit: CD58_10100.
2-(6'-Methylthio)hexylmalic acid <=> 3-(6'-Methylthio)hexylmalic acid (R08641, EC 4.2.1.170). Catalysed by 3-isopropylmalate/(R)-2-methylmalate dehydratase large subunit: CD58_10100.
2-(7'-Methylthio)heptylmalic acid <=> 3-(7'-Methylthio)heptylmalic acid (R08645, EC 4.2.1.170). Catalysed by 3-isopropylmalate/(R)-2-methylmalate dehydratase large subunit: CD58_10100.

This pathway is 2-Oxocarboxylic acid metabolism - Pseudomonas brassicacearum DF41.
KEGG pathway pbc01210
Class: Pathway map

Modules complete in this genome:
Valine/isoleucine biosynthesis, pyruvate => valine / 2-oxobutanoate => isoleucine (M00019)
Ornithine biosynthesis, glutamate => ornithine (M00028)
Citrate cycle, first carbon oxidation, oxaloacetate => 2-oxoglutarate (M00010)
Citrate cycle, second carbon oxidation, 2-oxoglutarate => oxaloacetate (M00011)
Leucine biosynthesis, 2-oxoisovalerate => 2-oxoisocaproate (M00432)
Pyruvate oxidation, pyruvate => acetyl-CoA (M00307)
